Transport, vacuolar membrane in Yarrowia lipolytica CLIB122
Subsystem of blankName (SysBioChalmers/Yarrowia_Multifactor), a genome-scale metabolic model of Yarrowia lipolytica CLIB122. It holds 14 reactions.

1. H2O transport, cytoplasm-vacuolar membrane (3648)
   H2O [cytoplasm] → H2O [vacuolar membrane]

2. H2O transport, cytoplasm-vacuolar membrane (reversible) (3648_REV)
   H2O [vacuolar membrane] → H2O [cytoplasm]

3. phosphate transport, cytoplasm-vacuolar membrane (3649)
   phosphate [cytoplasm] → phosphate [vacuolar membrane]

4. phosphate transport, cytoplasm-vacuolar membrane (reversible) (3649_REV)
   phosphate [vacuolar membrane] → phosphate [cytoplasm]

5. ATP transport, cytoplasm-vacuolar membrane (3651)
   ATP [cytoplasm] → ATP [vacuolar membrane]

6. ATP transport, cytoplasm-vacuolar membrane (reversible) (3651_REV)
   ATP [vacuolar membrane] → ATP [cytoplasm]

7. ADP transport, cytoplasm-vacuolar membrane (3652)
   ADP [cytoplasm] → ADP [vacuolar membrane]

8. ADP transport, cytoplasm-vacuolar membrane (reversible) (3652_REV)
   ADP [vacuolar membrane] → ADP [cytoplasm]

9. carbon dioxide transport, cytoplasm-vacuolar membrane (3653)
   carbon dioxide [cytoplasm] → carbon dioxide [vacuolar membrane]

10. carbon dioxide transport, cytoplasm-vacuolar membrane (reversible) (3653_REV)
   carbon dioxide [vacuolar membrane] → carbon dioxide [cytoplasm]

11. H+ transport, cytoplasm-vacuolar membrane (3650)
   H+_p+1 [cytoplasm] → H+_p+1 [vacuolar membrane]

12. H+ transport, cytoplasm-vacuolar membrane (reversible) (3650_REV)
   H+_p+1 [vacuolar membrane] → H+_p+1 [cytoplasm]

13. 1-phosphatidyl-1D-myo-inositol 3,5-bisphosphate transport, vacuolar membrane-cytoplasm (3654g)
   1-phosphatidyl-1D-myo-inositol 3,5-bisphosphate [vacuolar membrane] → 1-phosphatidyl-1D-myo-inositol 3,5-bisphosphate [cytoplasm]

14. 1-phosphatidyl-1D-myo-inositol 3,5-bisphosphate transport, vacuolar membrane-cytoplasm (reversible) (3654g_REV)
   1-phosphatidyl-1D-myo-inositol 3,5-bisphosphate [cytoplasm] → 1-phosphatidyl-1D-myo-inositol 3,5-bisphosphate [vacuolar membrane]